Glycerophospholipid metabolism in Escherichia coli EC1848 (part 2 of 2)
Subsystem of AGORA2 Escherichia coli EC1848, a genome-scale metabolic model of Escherichia coli EC1848, version 2.01. It holds 205 reactions and 76 genes.

- H+ + Phosphatidylserine (14-methyl-hexadecanoyl, anteiso-C17) => CO2 + Phosphatidylethanolamine (14-methyl-hexadecanoyl, anteiso-C17) in the cytosol. anteisoheptadecanoyl-phosphatidylserine decarboxylase (EC 4.1.1.65), encoded by BC05_RS00435.
- Glycerol 3-phosphate + H+ + fa1coa,Iso-C14:0 CoA Isotetradecanoyl-CoA => 1-isotetradecanoyl-sn-glycerol 3-phosphate (12-methyl-tridecanoyl, iso-C14) + CoA in the cytosol. isotetradecanoyl-glycerol-3-phosphate O-acyltransferase (EC 2.3.1.15), encoded by (BC05_RS01100 or WP_001272796.1) or (BC05_RS17525 and BC05_RS06085).
- 1-isotetradecanoyl-sn-glycerol 3-phosphate (12-methyl-tridecanoyl, iso-C14) + fa1coa,Iso-C14:0 CoA Isotetradecanoyl-CoA => CoA + H+ + 1,2-diisotetradecanoyl-sn-glycerol 3-phosphate (12-methyl-tridecanoyl, iso-C14) in the cytosol. isotetradecanoyl-1-acylglycerol-3-phosphate O-acyltransferase (EC 2.3.1.51), encoded by BC05_RS06265 or WP_000965712.1.
- CTP + H+ + 1,2-diisotetradecanoyl-sn-glycerol 3-phosphate (12-methyl-tridecanoyl, iso-C14) => CDP-1,2-diisotetradecanoylglycerol (12-methyl-tridecanoyl, iso-C14) + Diphosphate in the cytosol. isotetradecanoyl-phosphatidate cytidylyltransferase (EC 2.7.7.41), encoded by WP_000890958.1 or BC05_RS15355 or BC05_RS23155 or WP_000922446.1.
- CDP-1,2-diisotetradecanoylglycerol (12-methyl-tridecanoyl, iso-C14) + Glycerol 3-phosphate => CMP + H+ + Phosphatidylglycerophosphate (12-methyltridecanoyl, iso-C14) in the cytosol. isotetradecanoyl-CDPdiacylglycerolsn-glycerol-3-phosphate 3-phosphatidyltransferase (EC 2.7.8.5), encoded by BC05_RS15360 or WP_001160187.1 or BC05_RS12475.
- H2O + Phosphatidylglycerophosphate (12-methyltridecanoyl, iso-C14) => Phosphatidylglycerol (12-methyltridecanoyl, iso-C14) + phosphate in the cytosol. isotetradecanoyl-Phosphatidylglycerophosphate phosphohydrolase (EC 3.1.3.27), encoded by (BC05_RS21795 or WP_000154043.1) or (WP_001256538.1 or BC05_RS15790).
- CDP-1,2-diisotetradecanoylglycerol (12-methyl-tridecanoyl, iso-C14) + L-serine => CMP + H+ + Phosphatidylserine (12-methyl-tridecanoyl, iso-C14) in the cytosol. isotetradecanoyl-CDPdiacylglycerol-serine O-phosphatidyltransferase (EC 2.7.8.8), encoded by BC05_RS08305.
- H+ + Phosphatidylserine (12-methyl-tridecanoyl, iso-C14) => CO2 + Phosphatidylethanolamine (12-methyl-tridecanoyl, iso-C14) in the cytosol. isotetradecanoyl-phosphatidylserine decarboxylase (EC 4.1.1.65), encoded by BC05_RS00435.
- Glycerol 3-phosphate + H+ + fa3coa,Iso-C15:0 CoA Isopentadecanoyl-CoA => 1-isopentadecanoyl-sn-glycerol 3-phosphate (13-methyl-tetradecanoyl, iso-C15) + CoA in the cytosol. isopentadecanoyl-glycerol-3-phosphate O-acyltransferase (EC 2.3.1.15), encoded by (WP_001272796.1 or BC05_RS01100) or (BC05_RS06085 and BC05_RS17525).
- 1-isopentadecanoyl-sn-glycerol 3-phosphate (13-methyl-tetradecanoyl, iso-C15) + fa3coa,Iso-C15:0 CoA Isopentadecanoyl-CoA => CoA + H+ + 1,2-diisopentadecanoyl-sn-glycerol 3-phosphate (13-methyl-tetradecanoyl, iso-C15) in the cytosol. isopentadecanoyl-1-acylglycerol-3-phosphate O-acyltransferase (EC 2.3.1.51), encoded by WP_000965712.1 or BC05_RS06265.
- CTP + H+ + 1,2-diisopentadecanoyl-sn-glycerol 3-phosphate (13-methyl-tetradecanoyl, iso-C15) => CDP-1,2-diisopentadecanoylglycerol (13-methyl-tetradecanoyl, iso-C15) + Diphosphate in the cytosol. isopentadecanoyl-phosphatidate cytidylyltransferase (EC 2.7.7.41), encoded by WP_000890958.1 or BC05_RS15355 or BC05_RS23155 or WP_000922446.1.
- CDP-1,2-diisopentadecanoylglycerol (13-methyl-tetradecanoyl, iso-C15) + Glycerol 3-phosphate => CMP + H+ + Phosphatidylglycerophosphate (13-methyltetradecanoyl, iso-C15) in the cytosol. isopentadecanoyl-CDPdiacylglycerolsn-glycerol-3-phosphate 3-phosphatidyltransferase (EC 2.7.8.5), encoded by BC05_RS12475 or WP_001160187.1 or BC05_RS15360.
- H2O + Phosphatidylglycerophosphate (13-methyltetradecanoyl, iso-C15) => Phosphatidylglycerol (13-methyltetradecanoyl, iso-C15) + phosphate in the cytosol. isopentadecanoyl-Phosphatidylglycerophosphate phosphohydrolase (EC 3.1.3.27), encoded by (WP_000154043.1 or BC05_RS21795) or (BC05_RS15790 or WP_001256538.1).
- CDP-1,2-diisopentadecanoylglycerol (13-methyl-tetradecanoyl, iso-C15) + L-serine => CMP + H+ + Phosphatidylserine (13-methyl-tetradecanoyl, iso-C15) in the cytosol. isopentadecanoyl-CDPdiacylglycerol-serine O-phosphatidyltransferase (EC 2.7.8.8), encoded by BC05_RS08305.
- H+ + Phosphatidylserine (13-methyl-tetradecanoyl, iso-C15) => CO2 + Phosphatidylethanolamine (13-methyl-tetradecanoyl, iso-C15) in the cytosol. isopentadecanoyl-phosphatidylserine decarboxylase (EC 4.1.1.65), encoded by BC05_RS00435.
- Glycerol 3-phosphate + H+ + fa6coa,Iso-C16:0 CoA Isohexadecanoyl-CoA => 1-isohexadecanoyl-sn-glycerol 3-phosphate (14-methyl-pentadecanoyl, iso-C16) + CoA in the cytosol. isohexadecanoyl-glycerol-3-phosphate O-acyltransferase (EC 2.3.1.15), encoded by (BC05_RS01100 or WP_001272796.1) or (BC05_RS06085 and BC05_RS17525).
- 1-isohexadecanoyl-sn-glycerol 3-phosphate (14-methyl-pentadecanoyl, iso-C16) + fa6coa,Iso-C16:0 CoA Isohexadecanoyl-CoA => CoA + H+ + 1,2-diisohexadecanoyl-sn-glycerol 3-phosphate (14-methyl-pentadecanoyl, iso-C16) in the cytosol. isohexadecanoyl-1-acylglycerol-3-phosphate O-acyltransferase (EC 2.3.1.51), encoded by BC05_RS06265 or WP_000965712.1.
- CTP + H+ + 1,2-diisohexadecanoyl-sn-glycerol 3-phosphate (14-methyl-pentadecanoyl, iso-C16) => CDP-1,2-diisohexadecanoylglycerol (14-methyl-pentadecanoyl, iso-C16) + Diphosphate in the cytosol. isohexadecanoyl-phosphatidate cytidylyltransferase (EC 2.7.7.41), encoded by BC05_RS23155 or WP_000922446.1 or BC05_RS15355 or WP_000890958.1.
- CDP-1,2-diisohexadecanoylglycerol (14-methyl-pentadecanoyl, iso-C16) + Glycerol 3-phosphate => CMP + H+ + Phosphatidylglycerophosphate (14-methylpentadecanoyl, iso-C16) in the cytosol. isohexadecanoyl-CDPdiacylglycerolsn-glycerol-3-phosphate 3-phosphatidyltransferase (EC 2.7.8.5), encoded by BC05_RS12475 or BC05_RS15360 or WP_001160187.1.
- H2O + Phosphatidylglycerophosphate (14-methylpentadecanoyl, iso-C16) => Phosphatidylglycerol (14-methylpentadecanoyl, iso-C16) + phosphate in the cytosol. isohexadecanoyl-Phosphatidylglycerophosphate phosphohydrolase (EC 3.1.3.27), encoded by (BC05_RS21795 or WP_000154043.1) or (BC05_RS15790 or WP_001256538.1).
- CDP-1,2-diisohexadecanoylglycerol (14-methyl-pentadecanoyl, iso-C16) + L-serine => CMP + H+ + Phosphatidylserine (14-methyl-pentadecanoyl, iso-C16) in the cytosol. isohexadecanoyl-CDPdiacylglycerol-serine O-phosphatidyltransferase (EC 2.7.8.8), encoded by BC05_RS08305.
- H+ + Phosphatidylserine (14-methyl-pentadecanoyl, iso-C16) => CO2 + Phosphatidylethanolamine (14-methyl-pentadecanoyl, iso-C16) in the cytosol. isohexadecanoyl-phosphatidylserine decarboxylase (EC 4.1.1.65), encoded by BC05_RS00435.
- Glycerol 3-phosphate + fa11coa, Iso-C17:0 CoA Isoheptadecanoyl-CoA => 1-isoheptadecanoyl-sn-glycerol 3-phosphate (15-methyl-hexadecanoyl, iso-C17) + CoA in the cytosol. isoheptadecanoyl-glycerol-3-phosphate O-acyltransferase (EC 2.3.1.15), encoded by (WP_001272796.1 or BC05_RS01100) or (BC05_RS17525 and BC05_RS06085).
- 1-isoheptadecanoyl-sn-glycerol 3-phosphate (15-methyl-hexadecanoyl, iso-C17) + fa11coa, Iso-C17:0 CoA Isoheptadecanoyl-CoA => CoA + 1,2-diisoheptadecanoyl-sn-glycerol 3-phosphate (15-methyl-hexadecanoyl, iso-C17) in the cytosol. isoheptadecanoyl-1-acylglycerol-3-phosphate O-acyltransferase (EC 2.3.1.51), encoded by BC05_RS06265 or WP_000965712.1.
- CTP + H+ + 1,2-diisoheptadecanoyl-sn-glycerol 3-phosphate (15-methyl-hexadecanoyl, iso-C17) => CDP-1,2-diisoheptadecanoylglycerol (15-methyl-hexadecanoyl, iso-C17) + Diphosphate in the cytosol. isoheptadecanoyl-phosphatidate cytidylyltransferase (EC 2.7.7.41), encoded by WP_000890958.1 or BC05_RS15355 or BC05_RS23155 or WP_000922446.1.
- CDP-1,2-diisoheptadecanoylglycerol (15-methyl-hexadecanoyl, iso-C17) + Glycerol 3-phosphate => CMP + H+ + Phosphatidylglycerophosphate (15-methyl-hexadecanoyl, iso-C17) in the cytosol. isoheptadecanoyl-CDPdiacylglycerolsn-glycerol-3-phosphate 3-phosphatidyltransferase (EC 2.7.8.5), encoded by BC05_RS15360 or WP_001160187.1 or BC05_RS12475.
- H2O + Phosphatidylglycerophosphate (15-methyl-hexadecanoyl, iso-C17) => Phosphatidylglycerol (15-methyl-hexadecanoyl, iso-C17) + phosphate in the cytosol. isoheptadecanoyl-Phosphatidylglycerophosphate phosphohydrolase (EC 3.1.3.27), encoded by (WP_000154043.1 or BC05_RS21795) or (BC05_RS15790 or WP_001256538.1).
- CDP-1,2-diisoheptadecanoylglycerol (15-methyl-hexadecanoyl, iso-C17) + L-serine => CMP + H+ + Phosphatidylserine (15-methyl-hexadecanoyl, iso-C17) in the cytosol. isoheptadecanoyl-CDPdiacylglycerol-serine O-phosphatidyltransferase (EC 2.7.8.8), encoded by BC05_RS08305.
- H+ + Phosphatidylserine (15-methyl-hexadecanoyl, iso-C17) => CO2 + Phosphatidylethanolamine (15-methyl-hexadecanoyl, iso-C17) in the cytosol. isoheptadecanoyl-phosphatidylserine decarboxylase (EC 4.1.1.65), encoded by BC05_RS00435.
- Glycerol 3-phosphate + NAD+ <=> Dihydroxyacetone phosphate + H+ + NADH in the cytosol. Glycerol-3-Phosphate Dehydrogenase (NAD) (EC 1.1.1.94), encoded by BC05_RS03420 or BC05_RS03420.
- Dihydroxyacetone phosphate + H2O => glycerone + phosphate in the cytosol. Alkaline Phosphatase (EC 3.1.3.1), encoded by (WP_001301493.1 or BC05_RS21975) or (WP_000985542.1 or WP_000114290.1).
- Acyl coenzyme A + Dihydroxyacetone phosphate <=> 1-acylglycerone 3-phosphate(2-) + CoA + H+ in the cytosol. Acyl-CoA:glycerone-phosphate O-acyltransferase, encoded by WP_001122786.1 or BC05_RS01280.
- Glycerol 3-phosphate + NADP+ => Dihydroxyacetone phosphate + H+ + NADPH in the cytosol. glycerol-3-phosphate dehydrogenase (NADP) (EC 1.1.1.94), encoded by BC05_RS03420 or BC05_RS03420.
- Glycerol 3-phosphate + Ubiquinone-8 => Dihydroxyacetone phosphate + Ubiquinol-8 in the cytosol. glycerol-3-phosphate dehydrogenase (ubiquinone-8) (EC 1.1.99.5), encoded by WP_000448121.1.
- Glycerol 3-phosphate + Menaquinone 8 => Dihydroxyacetone phosphate + Menaquinol 8 in the cytosol. glycerol-3-phosphate dehydrogenase (menaquinone-8) (EC 1.1.99.5), encoded by BC05_RS04480 or ((WP_001209872.1 or BC05_RS10195) and (BC05_RS10200 or WP_000857257.1)).
- 2-Demethylmenaquinone 8 + Glycerol 3-phosphate => 2-Demethylmenaquinol 8 + Dihydroxyacetone phosphate in the cytosol. glycerol-3-phosphate dehydrogenase (demethylmenaquinone-8) (EC 1.1.99.5), encoded by BC05_RS04480 or ((BC05_RS10195 or WP_001209872.1) and (BC05_RS10200 or WP_000857257.1)).
- FAD + Glycerol 3-phosphate => Dihydroxyacetone phosphate + FADH2 in the cytosol. glycerol 3 phosphate dehydrogenase FAD irreversible, encoded by (BC05_RS10195 or WP_001209872.1) or BC05_RS04480 or (BC05_RS10200 or WP_000857257.1) or WP_000448121.1.
- Glycerol + NADP+ <=> D-Glyceraldehyde + H+ + NADPH in the cytosol. Glycerol:NADP+ Oxidoreductase (EC 1.1.1.72), encoded by WP_001186359.1.
- CDP-1,2-ditetradecanoylglycerol + L-serine => CMP + H+ + phosphatidylserine (ditetradecanoyl, n-C14:0) in the cytosol. Phosphatidylserine syntase (n-C14:0) (EC 2.7.8.8), encoded by BC05_RS08305.
- H+ + phosphatidylserine (ditetradecanoyl, n-C14:0) => CO2 + phosphatidylethanolamine (ditetradecanoyl, n-C14:0) in the cytosol. Phosphatidylserine decarboxylase (n-C14:0) (EC 4.1.1.65), encoded by BC05_RS00435.
- N-Acyl-L-amino acid + H2O <=> R total + H+ + L-2-Amino acid in the cytosol. N-Acyl-L-amino-acid amidohydrolase, encoded by WP_001277793.1.
- ATP + CoA + Pimelate => AMP + Pimeloyl-CoA + Diphosphate in the cytosol. 6-carboxyhexanoate-CoA ligase (EC 6.2.1.14), no gene assigned.
- 1,2-Diacyl-sn-glycerol (didodecanoyl, n-C12:0) + ATP => ADP + H+ + 1,2-didodecanoyl-sn-glycerol 3-phosphate in the cytosol. diacylglycerol kinase (n-C12:0) (EC 2.7.1.107), encoded by BC05_RS18150 or WP_000024297.1 or WP_000002907.1 or BC05_RS01095.
- 1,2-Diacyl-sn-glycerol (ditetradecanoyl, n-C14:0) + ATP => ADP + H+ + 1,2-ditetradecanoyl-sn-glycerol 3-phosphate in the cytosol. diacylglycerol kinase (n-C14:0) (EC 2.7.1.107), encoded by WP_000002907.1 or WP_000024297.1 or BC05_RS01095 or BC05_RS18150.
- 1,2-Diacyl-sn-glycerol (ditetradec-7-enoyl, n-C14:1) + ATP => ADP + H+ + 1,2-ditetradec-7-enoyl-sn-glycerol 3-phosphate in the cytosol. diacylglycerol kinase (n-C14:1) (EC 2.7.1.107), encoded by WP_000002907.1 or BC05_RS01095 or WP_000024297.1 or BC05_RS18150.
- 1,2-Diacyl-sn-glycerol (dihexadecanoyl, n-C16:0) + ATP => ADP + H+ + 1,2-dihexadecanoyl-sn-glycerol 3-phosphate in the cytosol. diacylglycerol kinase (n-C16:0) (EC 2.7.1.107), encoded by WP_000024297.1 or WP_000002907.1 or BC05_RS01095 or BC05_RS18150.
- 1,2-Diacyl-sn-glycerol (dihexadec-9-enoyl, n-C16:1) + ATP => ADP + H+ + 1,2-dihexadec-9-enoyl-sn-glycerol 3-phosphate in the cytosol. diacylglycerol kinase (n-C16:1) (EC 2.7.1.107), encoded by BC05_RS18150 or WP_000024297.1 or WP_000002907.1 or BC05_RS01095.
- 1,2-Diacyl-sn-glycerol (dioctadecanoyl, n-C18:0) + ATP => ADP + H+ + 1,2-dioctadecanoyl-sn-glycerol 3-phosphate in the cytosol. diacylglycerol kinase (n-C18:0) (EC 2.7.1.107), encoded by BC05_RS18150 or WP_000002907.1 or WP_000024297.1 or BC05_RS01095.
- 1,2-Diacyl-sn-glycerol (dioctadec-11-enoyl, n-C18:1) + ATP => ADP + H+ + 1,2-dioctadec-11-enoyl-sn-glycerol 3-phosphate in the cytosol. diacylglycerol kinase (n-C18:1) (EC 2.7.1.107), encoded by BC05_RS18150 or WP_000002907.1 or BC05_RS01095 or WP_000024297.1.
- (2-Aminoethyl)phosphonate + CTP + H+ => CMP-2-aminoethylphosphonate + Diphosphate in the cytosol. Ethanolamine-Phosphate Cytidylyltransferase (EC 2.7.7.14), encoded by BC05_RS20790.
- sn-Glycero-3-phosphocholine + H2O => Choline + Glycerol 3-phosphate + H+ in the cytosol. Glycerophosphodiester Phosphodiesterase (Glycerophosphocholine) (EC 3.1.4.2, 3.1.4.46), encoded by (WP_000073578.1 or BC05_RS04370 or WP_000779084.1) or BC05_RS10210.
- Choline + NADP+ <=> betaine aldehyde + H+ + NADPH in the cytosol. Choline dehydrogenase (NADP), encoded by BC05_RS03510 or BC05_RS24565 or BC05_RS16325 or BC05_RS22235 or BC05_RS15040.
- cholesterol + Phosphatidylcholine => lysophosphatidylcholine + cholesterol ester in the cytosol. Phosphatidylcholine:Sterol O-Acyltransferase (EC 2.3.1.43), encoded by WP_000118816.1 or BC05_RS19890.
- 2-Acyl-Sn-Glycero-3-Phosphocholine <=> lysophosphatidylcholine in the cytosol. Lysolecithin 2,3-acylmutase, encoded by WP_000071140.1 or BC05_RS05525.
- 1,2-Dianteisoheptadecanoyl-sn-glycerol + ATP => ADP + H+ + 1,2-dianteisoheptadecanoyl-sn-glycerol 3-phosphate (14-methyl-hexadecanoyl, anteiso-C17) in the cytosol. anteisoheptadecanoyl-Diacylglycerol kinase (EC 2.7.1.107), encoded by WP_000002907.1 or WP_000024297.1 or BC05_RS01095 or BC05_RS18150.
- 1,2-Dianteisopentadecanoyl-sn-glycerol + ATP => ADP + H+ + 1,2-dianteisopentadecanoyl-sn-glycerol 3-phosphate (12-methyl-tetradecanoyl, anteiso-C15) in the cytosol. anteisopentadecanoyl-Diacylglycerol kinase (EC 2.7.1.107), encoded by BC05_RS18150 or WP_000002907.1 or WP_000024297.1 or BC05_RS01095.
- 1,2-Diisoheptadecanoyl-sn-glycerol + ATP => ADP + H+ + 1,2-diisoheptadecanoyl-sn-glycerol 3-phosphate (15-methyl-hexadecanoyl, iso-C17) in the cytosol. isoheptadecanoyl-Diacylglycerol kinase (EC 2.7.1.107), encoded by WP_000002907.1 or BC05_RS01095 or WP_000024297.1 or BC05_RS18150.
- 1,2-Diisohexadecanoyl-sn-glycerol + ATP => ADP + H+ + 1,2-diisohexadecanoyl-sn-glycerol 3-phosphate (14-methyl-pentadecanoyl, iso-C16) in the cytosol. isohexadecanoyl-Diacylglycerol kinase (EC 2.7.1.107), encoded by WP_000002907.1 or BC05_RS01095 or WP_000024297.1 or BC05_RS18150.
- 1,2-Diisopentadecanoyl-sn-glycerol + ATP => ADP + H+ + 1,2-diisopentadecanoyl-sn-glycerol 3-phosphate (13-methyl-tetradecanoyl, iso-C15) in the cytosol. isopentadecanoyl-Diacylglycerol kinase (EC 2.7.1.107), encoded by BC05_RS18150 or BC05_RS01095 or WP_000002907.1 or WP_000024297.1.
- 1,2-Diisotetradecanoyl-sn-glycerol + ATP => ADP + H+ + 1,2-diisotetradecanoyl-sn-glycerol 3-phosphate (12-methyl-tridecanoyl, iso-C14) in the cytosol. isotetradecanoyl-Diacylglycerol kinase (EC 2.7.1.107), encoded by WP_000024297.1 or WP_000002907.1 or BC05_RS01095 or BC05_RS18150.
- 1-Acyl-sn-glycero-3-phosphoethanolamine (n-C12:0) + H2O => laurate + sn-Glycero-3-phosphoethanolamine + H+ in the cytosol. Lysophospholipase L1 (2-acylglycerophosphoethanolamine, n-C12:0) (EC 3.1.1.5), encoded by WP_000487652.1 or BC05_RS02180.
- sn-Glycero-3-phosphoethanolamine + H2O => Ethanolamine + Glycerol 3-phosphate + H+ in the cytosol. Glycerophosphodiester phosphodiesterase (Glycerophosphoethanolamine) (EC 3.1.4.46), encoded by (WP_000779084.1 or BC05_RS04370 or WP_000073578.1) or BC05_RS10210.
- 1-Acyl-sn-glycero-3-phosphoethanolamine (n-C14:0) + H2O => sn-Glycero-3-phosphoethanolamine + H+ + tetradecanoate (n-C14:0) in the cytosol. Lysophospholipase L1 (2-acylglycerophosphoethanolamine, n-C14:0) (EC 3.1.1.5), encoded by WP_000487652.1 or BC05_RS02180.
- 1-Acyl-sn-glycero-3-phosphoethanolamine (n-C14:1) + H2O => sn-Glycero-3-phosphoethanolamine + H+ + tetradecenoate (n-C14:1) in the cytosol. Lysophospholipase L1 (2-acylglycerophosphoethanolamine, n-C14:1) (EC 3.1.1.5), encoded by BC05_RS02180 or WP_000487652.1.
- 1-Acyl-sn-glycero-3-phosphoethanolamine (n-C16:0) + H2O => sn-Glycero-3-phosphoethanolamine + H+ + Hexadecanoate (n-C16:0) in the cytosol. Lysophospholipase L1 (2-acylglycerophosphoethanolamine, n-C16:0) (EC 3.1.1.5), encoded by BC05_RS02180 or WP_000487652.1.
- 1-Acyl-sn-glycero-3-phosphoethanolamine (n-C16:1) + H2O => sn-Glycero-3-phosphoethanolamine + H+ + Hexadecenoate (n-C16:1) in the cytosol. Lysophospholipase L1 (2-acylglycerophosphoethanolamine, n-C16:1) (EC 3.1.1.5), encoded by BC05_RS02180 or WP_000487652.1.
- 1-Acyl-sn-glycero-3-phosphoethanolamine (n-C18:0) + H2O => sn-Glycero-3-phosphoethanolamine + H+ + octadecanoate (n-C18:0) in the cytosol. Lysophospholipase L1 (2-acylglycerophosphoethanolamine, n-C18:0) (EC 3.1.1.5), encoded by BC05_RS02180 or WP_000487652.1.
- 1-Acyl-sn-glycero-3-phosphoethanolamine (n-C18:1) + H2O => sn-Glycero-3-phosphoethanolamine + H+ + octadecenoate (n-C18:1) in the cytosol. Lysophospholipase L1 (2-acylglycerophosphoethanolamine, n-C18:1) (EC 3.1.1.5), encoded by BC05_RS02180 or WP_000487652.1.
- 1-Acyl-sn-glycero-3-phosphoglycerol (n-C12:0) + H2O => laurate + Glycerophosphoglycerol + H+ in the cytosol. Lysophospholipase L1 (2-acylglycerophosphoglycerol, n-C12:0) (EC 3.1.1.5), encoded by BC05_RS02180 or WP_000487652.1.
- Glycerophosphoglycerol + H2O => Glycerol 3-phosphate + Glycerol + H+ in the cytosol. Glycerophosphodiester phosphodiesterase (Glycerophosphoglycerol) (EC 3.1.4.46), encoded by (BC05_RS04370 or WP_000779084.1 or WP_000073578.1) or BC05_RS10210.
- 1-Acyl-sn-glycero-3-phosphoglycerol (n-C14:0) + H2O => Glycerophosphoglycerol + H+ + tetradecanoate (n-C14:0) in the cytosol. Lysophospholipase L1 (2-acylglycerophosphoglycerol, n-C14:0) (EC 3.1.1.5), encoded by BC05_RS02180 or WP_000487652.1.
- 1-Acyl-sn-glycero-3-phosphoglycerol (n-C14:1) + H2O => Glycerophosphoglycerol + H+ + tetradecenoate (n-C14:1) in the cytosol. Lysophospholipase L1 (2-acylglycerophosphoglycerol, n-C14:1) (EC 3.1.1.5), encoded by WP_000487652.1 or BC05_RS02180.
- 1-Acyl-sn-glycero-3-phosphoglycerol (n-C16:0) + H2O => Glycerophosphoglycerol + H+ + Hexadecanoate (n-C16:0) in the cytosol. Lysophospholipase L1 (2-acylglycerophosphoglycerol, n-C16:0) (EC 3.1.1.5), encoded by WP_000487652.1 or BC05_RS02180.
- 1-Acyl-sn-glycero-3-phosphoglycerol (n-C16:1) + H2O => Glycerophosphoglycerol + H+ + Hexadecenoate (n-C16:1) in the cytosol. Lysophospholipase L1 (2-acylglycerophosphoglycerol, n-C16:1) (EC 3.1.1.5), encoded by BC05_RS02180 or WP_000487652.1.
- 1-Acyl-sn-glycero-3-phosphoglycerol (n-C18:0) + H2O => Glycerophosphoglycerol + H+ + octadecanoate (n-C18:0) in the cytosol. Lysophospholipase L1 (2-acylglycerophosphoglycerol, n-C18:0) (EC 3.1.1.5), encoded by WP_000487652.1 or BC05_RS02180.
- 1-Acyl-sn-glycero-3-phosphoglycerol (n-C18:1) + H2O => Glycerophosphoglycerol + H+ + octadecenoate (n-C18:1) in the cytosol. Lysophospholipase L1 (2-acylglycerophosphoglycerol, n-C18:1) (EC 3.1.1.5), encoded by WP_000487652.1 or BC05_RS02180.
- 2-dodecanoyl-sn-glycerol 3-phosphate + H2O => laurate + Glycerol 3-phosphate + 2 H+ in the cytosol. Lysophospholipase L2 (2-acylglycerophosphotidate, n-C12:0) (EC 3.1.1.5), encoded by WP_000487652.1 or BC05_RS02180.
- 2-tetradecanoyl-sn-glycerol 3-phosphate + H2O => Glycerol 3-phosphate + 2 H+ + tetradecanoate (n-C14:0) in the cytosol. Lysophospholipase L2 (2-acylglycerophosphotidate, n-C14:0) (EC 3.1.1.5), encoded by WP_000487652.1 or BC05_RS02180.
- 2-tetradec-7-enoyl-sn-glycerol 3-phosphate + H2O => Glycerol 3-phosphate + 2 H+ + tetradecenoate (n-C14:1) in the cytosol. Lysophospholipase L2 (2-acylglycerophosphotidate, n-C14:1) (EC 3.1.1.5), encoded by WP_000487652.1 or BC05_RS02180.
- 2-hexadecanoyl-sn-glycerol 3-phosphate + H2O => Glycerol 3-phosphate + 2 H+ + Hexadecanoate (n-C16:0) in the cytosol. Lysophospholipase L2 (2-acylglycerophosphotidate, n-C16:0) (EC 3.1.1.5), encoded by WP_000487652.1 or BC05_RS02180.
- 2-hexadec-9-enoyl-sn-glycerol 3-phosphate + H2O => Glycerol 3-phosphate + 2 H+ + Hexadecenoate (n-C16:1) in the cytosol. Lysophospholipase L2 (2-acylglycerophosphotidate, n-C16:1) (EC 3.1.1.5), encoded by BC05_RS02180 or WP_000487652.1.
- 2-octadecanoyl-sn-glycerol 3-phosphate + H2O => Glycerol 3-phosphate + 2 H+ + octadecanoate (n-C18:0) in the cytosol. Lysophospholipase L2 (2-acylglycerophosphotidate, n-C18:0) (EC 3.1.1.5), encoded by WP_000487652.1 or BC05_RS02180.
- 2-octadec-11-enoyl-sn-glycerol 3-phosphate + H2O => Glycerol 3-phosphate + 2 H+ + octadecenoate (n-C18:1) in the cytosol. Lysophospholipase L2 (2-acylglycerophosphotidate, n-C18:1) (EC 3.1.1.5), encoded by BC05_RS02180 or WP_000487652.1.
- 2-Acyl-sn-glycero-3-phosphoethanolamine (n-C12:0) + H2O => laurate + sn-Glycero-3-phosphoethanolamine + H+ in the cytosol. Lysophospholipase L2 (2-acylglycerophosphoethanolamine, n-C12:0) (EC 3.1.1.5), encoded by WP_000487652.1 or BC05_RS02180.
- 2-Acyl-sn-glycero-3-phosphoethanolamine (n-C14:0) + H2O => sn-Glycero-3-phosphoethanolamine + H+ + tetradecanoate (n-C14:0) in the cytosol. Lysophospholipase L2 (2-acylglycerophosphoethanolamine, n-C14:0) (EC 3.1.1.5), encoded by BC05_RS02180 or WP_000487652.1.
- 2-Acyl-sn-glycero-3-phosphoethanolamine (n-C14:1) + H2O => sn-Glycero-3-phosphoethanolamine + H+ + tetradecenoate (n-C14:1) in the cytosol. Lysophospholipase L2 (2-acylglycerophosphoethanolamine, n-C14:1) (EC 3.1.1.5), encoded by WP_000487652.1 or BC05_RS02180.
- 2-Acyl-sn-glycero-3-phosphoethanolamine (n-C16:0) + H2O => sn-Glycero-3-phosphoethanolamine + H+ + Hexadecanoate (n-C16:0) in the cytosol. Lysophospholipase L2 (2-acylglycerophosphoethanolamine, n-C16:0) (EC 3.1.1.5), encoded by BC05_RS02180 or WP_000487652.1.
- 2-Acyl-sn-glycero-3-phosphoethanolamine (n-C16:1) + H2O => sn-Glycero-3-phosphoethanolamine + H+ + Hexadecenoate (n-C16:1) in the cytosol. Lysophospholipase L2 (2-acylglycerophosphoethanolamine, n-C16:1) (EC 3.1.1.5), encoded by BC05_RS02180 or WP_000487652.1.
- 2-Acyl-sn-glycero-3-phosphoethanolamine (n-C18:0) + H2O => sn-Glycero-3-phosphoethanolamine + H+ + octadecanoate (n-C18:0) in the cytosol. Lysophospholipase L2 (2-acylglycerophosphoethanolamine, n-C18:0) (EC 3.1.1.5), encoded by WP_000487652.1 or BC05_RS02180.
- 2-Acyl-sn-glycero-3-phosphoethanolamine (n-C18:1) + H2O => sn-Glycero-3-phosphoethanolamine + H+ + octadecenoate (n-C18:1) in the cytosol. Lysophospholipase L2 (2-acylglycerophosphoethanolamine, n-C18:1) (EC 3.1.1.5), encoded by BC05_RS02180 or WP_000487652.1.
- 2-Acyl-sn-glycero-3-phosphoglycerol (n-C12:0) + H2O => laurate + Glycerophosphoglycerol + H+ in the cytosol. Lysophospholipase L2 (2-acylglycerophosphoglycerol, n-C12:0) (EC 3.1.1.5), encoded by BC05_RS02180 or WP_000487652.1.
- 2-Acyl-sn-glycero-3-phosphoglycerol (n-C14:0) + H2O => Glycerophosphoglycerol + H+ + tetradecanoate (n-C14:0) in the cytosol. Lysophospholipase L2 (2-acylglycerophosphoglycerol, n-C14:0) (EC 3.1.1.5), encoded by BC05_RS02180 or WP_000487652.1.
- 2-Acyl-sn-glycero-3-phosphoglycerol (n-C14:1) + H2O => Glycerophosphoglycerol + H+ + tetradecenoate (n-C14:1) in the cytosol. Lysophospholipase L2 (2-acylglycerophosphoglycerol, n-C14:1) (EC 3.1.1.5), encoded by BC05_RS02180 or WP_000487652.1.
- 2-Acyl-sn-glycero-3-phosphoglycerol (n-C16:0) + H2O => Glycerophosphoglycerol + H+ + Hexadecanoate (n-C16:0) in the cytosol. Lysophospholipase L2 (2-acylglycerophosphoglycerol, n-C16:0) (EC 3.1.1.5), encoded by WP_000487652.1 or BC05_RS02180.
- 2-Acyl-sn-glycero-3-phosphoglycerol (n-C16:1) + H2O => Glycerophosphoglycerol + H+ + Hexadecenoate (n-C16:1) in the cytosol. Lysophospholipase L2 (2-acylglycerophosphoglycerol, n-C16:1) (EC 3.1.1.5), encoded by WP_000487652.1 or BC05_RS02180.
- 2-Acyl-sn-glycero-3-phosphoglycerol (n-C18:0) + H2O => Glycerophosphoglycerol + H+ + octadecanoate (n-C18:0) in the cytosol. Lysophospholipase L2 (2-acylglycerophosphoglycerol, n-C18:0) (EC 3.1.1.5), encoded by WP_000487652.1 or BC05_RS02180.
- 2-Acyl-sn-glycero-3-phosphoglycerol (n-C18:1) + H2O => Glycerophosphoglycerol + H+ + octadecenoate (n-C18:1) in the cytosol. Lysophospholipase L2 (2-acylglycerophosphoglycerol, n-C18:1) (EC 3.1.1.5), encoded by BC05_RS02180 or WP_000487652.1.
- H2O + Serine phosphoethanolamine <=> O-phosphonatoethanaminium(1-) + H+ + L-serine in the cytosol. Serine-phosphoethanolamine ethanolaminephosphohydrolase, encoded by BC05_RS06180.
- CTP + O-phosphonatoethanaminium(1-) + H+ => CDP-ethanolamine(1-) + Diphosphate in the cytosol. Phosphoethanolamine Cytidyltransferase (EC 2.7.7.14), encoded by BC05_RS20790.
- 1-alkyl 2-acylglycerol + CDP-ethanolamine(1-) + H+ => 1-alkyl 2-acylglycerol 3-phosphoethanolamine + CMP + H2O in the cytosol. Alkyl Acylglycerol Phosphoethanolamine Transferase, encoded by BC05_RS23565 or WP_000964134.1.
- S-Adenosyl-L-methionine + O-phosphonatoethanaminium(1-) <=> N-methylethanolaminium phosphate(1-) + S-Adenosyl-L-homocysteine + H+ in the cytosol. S-Adenosyl-L-Methionine:Ethanolamine-Phosphate N-Methyltransferase (EC 2.1.1.103), encoded by WP_000139113.1.
- N-methylethanolaminium phosphate(1-) + CTP + H+ <=> CDP-N-methylethanolamine + Diphosphate in the cytosol. CTP:N-methylethanolamine-phosphate cytidylyltransferase, encoded by BC05_RS07670 or WP_000246158.1.